halo_keggmodel_30 (Halo-GEM): Thiamine metabolism
Organism: an organism that the file does not name
18 reactions and 16 genes.

reaction | equation | compartment | EC | gene rule | PMID
R03472: 5-amino-1-(5-phospho-D-ribosyl)imidazole formate-lyase (decarboxylating, 4-amino-2-methyl-5-phosphomethylpyrimidine-forming) | S-Adenosyl-L-methionine + Aminoimidazole ribotide <-> Formate + L-Methionine + CO + 4-Amino-2-methyl-5-(phosphooxymethyl)pyrimidine + 5'-Deoxyadenosine | system | 4.1.99.17 | g2916 | -
R03471: ATP:4-amino-5-hydroxymethyl-2-methylpyrimidine 5-phosphotransferase | ATP + 4-Amino-5-hydroxymethyl-2-methylpyrimidine <-> ADP + 4-Amino-2-methyl-5-(phosphooxymethyl)pyrimidine | system | 2.7.1.49 | g2152 or g1795 or g1907 | -
R04509: ATP:4-amino-2-methyl-5-phosphomethylpyrimidine phosphotransferase | ATP + 4-Amino-2-methyl-5-(phosphooxymethyl)pyrimidine <-> ADP + 4-Amino-5-hydroxymethyl-2-methylpyrimidine diphosphate | system | 2.7.4.7 | g2152 or g1795 or g1907 | -
R03223: 2-methyl-4-amino-5-hydroxymethylpyrimidine-diphosphate:4-methyl-5-(2-phosphoethyl)-thiazole 2-methyl-4-aminopyridine-5-methenyltransferase | 4-Methyl-5-(2-phosphooxyethyl)thiazole + 4-Amino-5-hydroxymethyl-2-methylpyrimidine diphosphate <-> Diphosphate + Thiamin monophosphate | system | 2.5.1.3 | g2152 or g0344 or g1907 | -
R00615: Thiamin diphosphate phosphohydrolase | H2O + Thiamin diphosphate <-> Orthophosphate + Thiamin monophosphate | system | 3.6.1.15, 3.6.1.- | g0438 | -
R00617: ATP:thiamin-phosphate phosphotransferase | ATP + Thiamin monophosphate <-> ADP + Thiamin diphosphate | system | 2.7.4.16 | g0629 | -
R11319: ADP:thiamin-diphosphate phosphotransferase | ADP + Thiamin diphosphate <-> AMP + Thiamin triphosphate | system | 2.7.4.3 | g1134 | -
R02135: thiamin monophosphate phosphohydrolase | H2O + Thiamin monophosphate <-> Orthophosphate + Thiamine | system | 3.1.3.1, 3.1.3.2, 3.1.3.100 | g0438 | -
R02133: Thiamin hydrolase | H2O + Thiamine <-> H+ + 4-Amino-5-hydroxymethyl-2-methylpyrimidine + 5-(2-Hydroxyethyl)-4-methylthiazole | system | 3.5.99.2 | g2917 | -
R09993: 4-amino-5-aminomethyl-2-methylpyrimidine aminohydrolase | H2O + 4-Amino-5-aminomethyl-2-methylpyrimidine <-> Ammonia + 4-Amino-5-hydroxymethyl-2-methylpyrimidine | system | 3.5.99.2, 3.5.99.- | g2917 | -
R04448: ATP:4-methyl-5-(2-hydroxyethyl)-thiazole 2-phosphotransferase | ATP + 5-(2-Hydroxyethyl)-4-methylthiazole <-> ADP + 4-Methyl-5-(2-phosphooxyethyl)thiazole | system | 2.7.1.50 | g2153 | -
R10712: 2-methyl-4-amino-5-hydroxymethylpyrimidine-diphosphate:2-(2-carboxy-4-methylthiazol-5-yl)ethyl phosphate 2-methyl-4-aminopyrimidine-5-methenyltransferase | 4-Amino-5-hydroxymethyl-2-methylpyrimidine diphosphate + 2-(2-Carboxy-4-methylthiazol-5-yl)ethyl phosphate <-> CO2 + Diphosphate + Thiamin monophosphate | system | 2.5.1.3 | g2152 or g0344 or g1907 | -
R05636: 1-Deoxy-D-xylulose-5-phosphate pyruvate-lyase (carboxylating) | Pyruvate + D-Glyceraldehyde 3-phosphate <-> CO2 + 1-Deoxy-D-xylulose 5-phosphate | system | 2.2.1.7 | g1736 | -
R10247: 1-deoxy-D-xylulose 5-phosphate:thiol sulfurtransferase | 1-Deoxy-D-xylulose 5-phosphate + Iminoglycine + Thiocarboxy-[sulfur-carrier protein] <-> 2 H2O + Sulfur-carrier protein + 2-[(2R,5Z)-2-Carboxy-4-methylthiazol-5(2H)-ylidene]ethyl phosphate | system | 2.8.1.10 | g1775 | -
R07459: ATP:[sulfur-carrier protein] adenylyltransferase | ATP + Sulfur-carrier protein <-> Diphosphate + Adenylyl-[sulfur-carrier protein] | system | 2.7.7.73, 2.7.7.80 | g3167 or g2547 | -
R07461: [enzyme]-S-sulfanyl-L-cysteine:adenylyl-[sulfur-carrier protein] sulfurtransferase | Reduced acceptor + [Enzyme]-S-sulfanylcysteine + Adenylyl-[sulfur-carrier protein] <-> AMP + Acceptor + [Enzyme]-cysteine + Thiocarboxy-[sulfur-carrier protein] | system | 2.8.1.4, 2.8.1.11 | g3167 | -
R07460: L-cysteine:[enzyme]-cysteine sulfurtransferase | L-Cysteine + [Enzyme]-cysteine <-> L-Alanine + [Enzyme]-S-sulfanylcysteine | system | 2.8.1.7 | g2613 | -
R07463: glycine:oxygen oxidoreductase | Oxygen + Glycine <-> Hydrogen peroxide + Iminoglycine | system | 1.4.3.19 | g1293 | -

Genes: g0438, g0629, g2917, g2152, g0344, g1907, g1795, g2916, g2153, g1736, g3167, g2547, g2613, g1293, g1775, g1134